One subsystem of AGORA2 Escherichia coli 99 0678, a genome-scale metabolic model of Escherichia coli 99 0678, version 2.01: 18 reactions and 11 genes.

- L-alanyl-L-aspartate + H2O ⇌ L-alanine + L-aspartate in the cytosol. Hydrolysis of L-alanyl-L-aspartate (EC 3.4.11.23), encoded by (BD10_RS21505 or WP_001018194.1) or BD10_RS22920 or BD10_RS08740 or BD10_RS17515 or BD10_RS21025 or (BD10_RS26825 or BD10_RS26830) or (WP_000133587.1 or BD10_RS08090) or (BD10_RS26825 or BD10_RS26830 or BD10_RS22690).
- L-alanyl-L-glutamine + H2O ⇌ L-alanine + L-glutamine in the cytosol. Hydrolysis of L-alanyl-L-glutamine (EC 3.4.11.23), encoded by (BD10_RS21505 or WP_001018194.1) or BD10_RS22920 or BD10_RS08740 or BD10_RS17515 or BD10_RS21025 or (BD10_RS26830 or BD10_RS26825) or (WP_000133587.1 or BD10_RS08090) or (BD10_RS26830 or BD10_RS22690 or BD10_RS26825).
- L-alanyl-L-glutamate + H2O ⇌ L-alanine + L-glutamate in the cytosol. Hydrolysis of L-alanyl-L-glutamate (EC 3.4.11.23), encoded by (WP_001018194.1 or BD10_RS21505) or BD10_RS22920 or BD10_RS08740 or BD10_RS17515 or BD10_RS21025 or (BD10_RS26830 or BD10_RS26825) or (BD10_RS08090 or WP_000133587.1) or (BD10_RS26825 or BD10_RS22690 or BD10_RS26830).
- L-alanylglycine + H2O ⇌ L-alanine + Glycine in the cytosol. Hydrolysis of L-alanylglycine (EC 3.4.11.23), encoded by (WP_001018194.1 or BD10_RS21505) or BD10_RS22920 or BD10_RS08740 or BD10_RS17515 or BD10_RS21025 or (BD10_RS26830 or BD10_RS26825) or (WP_000133587.1 or BD10_RS08090) or (BD10_RS22690 or BD10_RS26830 or BD10_RS26825).
- L-alanyl-L-histidine + H2O ⇌ L-alanine + L-histidine in the cytosol. Hydrolysis of L-alanyl-L-histidine (EC 3.4.11.23), encoded by (WP_001018194.1 or BD10_RS21505) or BD10_RS22920 or BD10_RS08740 or BD10_RS17515 or BD10_RS21025 or (BD10_RS26825 or BD10_RS26830) or (WP_000133587.1 or BD10_RS08090) or (BD10_RS26825 or BD10_RS22690 or BD10_RS26830).
- L-alanyl-L-leucine + H2O ⇌ L-alanine + L-leucine in the cytosol. Hydrolysis of L-alanyl-L-leucine (EC 3.4.11.23), encoded by (BD10_RS21505 or WP_001018194.1) or BD10_RS22920 or BD10_RS08740 or BD10_RS17515 or BD10_RS21025 or (BD10_RS26825 or BD10_RS26830) or (BD10_RS08090 or WP_000133587.1) or (BD10_RS26825 or BD10_RS26830 or BD10_RS22690).
- L-alanyl-L-threonine + H2O ⇌ L-alanine + L-threonine in the cytosol. Hydrolysis of L-alanyl-L-threonine (EC 3.4.11.23), encoded by (WP_001018194.1 or BD10_RS21505) or BD10_RS22920 or BD10_RS08740 or BD10_RS17515 or BD10_RS21025 or (BD10_RS26825 or BD10_RS26830) or (WP_000133587.1 or BD10_RS08090) or (BD10_RS26830 or BD10_RS22690 or BD10_RS26825).
- H2O + L-methionyl-L-alanine ⇌ L-alanine + L-methionine in the cytosol. Hydrolysis of L-methionyl-L-alanine (EC 3.4.11.23), encoded by (BD10_RS21505 or WP_001018194.1) or BD10_RS22920 or BD10_RS08740 or BD10_RS17515 or BD10_RS21025 or (BD10_RS26830 or BD10_RS26825) or (WP_000133587.1 or BD10_RS08090) or (BD10_RS26825 or BD10_RS26830 or BD10_RS22690).
- Glycyl-L-methionine + H2O ⇌ Glycine + L-methionine in the cytosol. Hydrolysis of Glycyl-L-methionine (EC 3.4.11.23), encoded by (WP_001018194.1 or BD10_RS21505) or BD10_RS22920 or BD10_RS08740 or BD10_RS17515 or BD10_RS21025 or (BD10_RS26830 or BD10_RS26825) or (BD10_RS08090 or WP_000133587.1) or (BD10_RS26830 or BD10_RS22690 or BD10_RS26825).
- Glycyl-L-asparagine + H2O ⇌ L-asparagine + Glycine in the cytosol. Hydrolysis of Glycyl-L-asparagine (EC 3.4.11.23), encoded by (BD10_RS21505 or WP_001018194.1) or BD10_RS22920 or BD10_RS08740 or BD10_RS17515 or BD10_RS21025 or (BD10_RS26830 or BD10_RS26825) or (BD10_RS08090 or WP_000133587.1) or (BD10_RS26825 or BD10_RS22690 or BD10_RS26830).
- Glycyl-L-aspartate + H2O ⇌ L-aspartate + Glycine in the cytosol. Hydrolysis of Glycyl-L-aspartate (EC 3.4.11.23), encoded by (BD10_RS21505 or WP_001018194.1) or BD10_RS22920 or BD10_RS08740 or BD10_RS17515 or BD10_RS21025 or (BD10_RS26825 or BD10_RS26830) or (BD10_RS08090 or WP_000133587.1) or (BD10_RS22690 or BD10_RS26830 or BD10_RS26825).
- Glycyl-L-glutamine + H2O ⇌ L-glutamine + Glycine in the cytosol. Hydrolysis of Glycyl-L-glutamine (EC 3.4.11.23), encoded by (BD10_RS21505 or WP_001018194.1) or BD10_RS22920 or BD10_RS08740 or BD10_RS17515 or BD10_RS21025 or (BD10_RS26825 or BD10_RS26830) or (WP_000133587.1 or BD10_RS08090) or (BD10_RS26825 or BD10_RS26830 or BD10_RS22690).
- Glycyl-L-glutamate + H2O ⇌ L-glutamate + Glycine in the cytosol. Hydrolysis of Glycyl-L-glutamate (EC 3.4.11.23), encoded by (WP_001018194.1 or BD10_RS21505) or BD10_RS22920 or BD10_RS08740 or BD10_RS17515 or BD10_RS21025 or (BD10_RS26830 or BD10_RS26825) or (WP_000133587.1 or BD10_RS08090) or (BD10_RS22690 or BD10_RS26830 or BD10_RS26825).
- Glycylleucine + H2O ⇌ Glycine + L-leucine in the cytosol. Hydrolysis of Glycylleucine (EC 3.4.11.2), encoded by (BD10_RS21505 or WP_001018194.1) or BD10_RS22920 or BD10_RS08740 or BD10_RS17515 or BD10_RS21025 or (BD10_RS26830 or BD10_RS26825) or (BD10_RS08090 or WP_000133587.1) or (BD10_RS26830 or BD10_RS22690 or BD10_RS26825).
- Glycylphenylalanine + H2O ⇌ Glycine + L-phenylalanine in the cytosol. Hydrolysis of Glycylphenylalanine (EC 3.4.11.2), encoded by (BD10_RS21505 or WP_001018194.1) or BD10_RS22920 or BD10_RS08740 or BD10_RS17515 or BD10_RS21025 or (BD10_RS26830 or BD10_RS26825) or (WP_000133587.1 or BD10_RS08090) or (BD10_RS26825 or BD10_RS22690 or BD10_RS26830).
- Glycylproline + H2O ⇌ Glycine + L-proline in the cytosol. Hydrolysis of Prolylglycine (EC 3.4.13.18), encoded by (WP_001018194.1 or BD10_RS21505) or BD10_RS22920 or BD10_RS08740 or BD10_RS17515 or BD10_RS21025 or (BD10_RS26830 or BD10_RS26825) or (BD10_RS08090 or WP_000133587.1) or (BD10_RS26830 or BD10_RS22690 or BD10_RS26825).
- Glycyl-L-tyrosine + H2O ⇌ Glycine + L-tyrosine in the cytosol. Hydrolysis of Glycyl-L-tyrosine (EC 3.4.11.23), encoded by (BD10_RS21505 or WP_001018194.1) or BD10_RS22920 or BD10_RS08740 or BD10_RS17515 or BD10_RS21025 or (BD10_RS26825 or BD10_RS26830) or (WP_000133587.1 or BD10_RS08090) or (BD10_RS26825 or BD10_RS26830 or BD10_RS22690).
- Gly-Cys + H2O → L-cysteine + Glycine in the cytosol. Gly-Cys aminopeptidase, encoded by (WP_001018194.1 or BD10_RS21505) or BD10_RS22920 or BD10_RS08740 or BD10_RS17515 or BD10_RS21025 or (BD10_RS26825 or BD10_RS26830) or (WP_000133587.1 or BD10_RS08090) or (BD10_RS22690 or BD10_RS26830 or BD10_RS26825).

Subsystem: Peptide metabolism